One subsystem of Model Exported from COBRA Toolbox (hongzhonglu/yeast_GEM_multi_omics_analysis), a genome-scale metabolic model of Saccharomyces cerevisiae S288C: 24 reactions and 26 genes.

1. arginyl-tRNA synthetase
   ATP + L-arginine + tRNA(Arg) => AMP + Arg-tRNA(Arg) + diphosphate  (cytoplasm)
   Genes: YDR341C

2. Asparaginyl-tRNA synthetase
   ATP + L-asparagine + tRNA(Asn) => AMP + Asn-tRNA(Asn) + diphosphate  (cytoplasm)
   Genes: DED81

3. Aspartyl-tRNA synthetase
   ATP + L-aspartate + tRNA(Asp) => AMP + Asp-tRNA(Asp) + diphosphate  (cytoplasm)
   Genes: DPS1

4. cysteinyl-tRNA synthetase
   ATP + L-cysteine + tRNA(Cys) => AMP + Cys-tRNA(Cys) + diphosphate  (cytoplasm)
   Genes: CRS1

5. glutaminyl-tRNA synthetase
   ATP + L-glutamine + tRNA(Gln) => AMP + diphosphate + Gln-tRNA(Gln)  (cytoplasm)
   Genes: GLN4

6. glutamyl-tRNA synthetase
   ATP + L-glutamate + tRNA(Glu) => AMP + diphosphate + Glu-tRNA(Glu)  (cytoplasm)
   Genes: GUS1

7. histidyl-tRNA synthetase
   ATP + L-histidine + tRNA(His) => AMP + diphosphate + His-tRNA(His)  (cytoplasm)
   Genes: HTS1

8. isoleucyl-tRNA synthetase
   ATP + L-isoleucine + tRNA(Ile) => AMP + diphosphate + Ile-tRNA(Ile)  (cytoplasm)
   Genes: ILS1

9. leucyl-tRNA synthetase
   ATP + L-leucine + tRNA(Leu) => AMP + diphosphate + Leu-tRNA(Leu)  (cytoplasm)
   Genes: CDC60

10. lysyl-tRNA synthetase
   ATP + L-lysine + tRNA(Lys) => AMP + diphosphate + Lys-tRNA(Lys)  (cytoplasm)
   Genes: KRS1

11. methionyl-tRNA synthetase
   ATP + L-methionine + tRNA(Met) => AMP + diphosphate + Met-tRNA(Met)  (cytoplasm)
   Genes: MES1

12. phenylalanyl-tRNA synthetase
   ATP + L-phenylalanine + tRNA(Phe) => AMP + diphosphate + Phe-tRNA(Phe)  (cytoplasm)
   Genes: FRS2 and FRS1

13. phenylalanyl-tRNA synthetase
   ATP + L-phenylalanine + tRNA(Phe) => AMP + diphosphate + Phe-tRNA(Phe)  (cytoplasm)
   Genes: MSF1

14. prolyl-tRNA synthetase
   ATP + L-proline + tRNA(Pro) => AMP + diphosphate + Pro-tRNA(Pro)  (cytoplasm)
   Genes: YHR020W
   Note: model.S(601,719) curated (PR #222)

15. seryl-tRNA synthetase
   ATP + L-serine + tRNA(Ser) => AMP + diphosphate + Ser-tRNA(Ser)  (cytoplasm)
   Genes: SES1 or DIA4

16. threonyl-tRNA synthetase
   ATP + L-threonine + tRNA(Thr) => AMP + diphosphate + Thr-tRNA(Thr)  (cytoplasm)
   Genes: THS1

17. tryptophanyl-tRNA synthetase
   ATP + L-tryptophan + tRNA(Trp) => AMP + diphosphate + Trp-tRNA(Trp)  (cytoplasm)
   Genes: WRS1

18. tryptophanyl-tRNA synthetase
   ATP + L-tryptophan + tRNA(Trp) => AMP + diphosphate + Trp-tRNA(Trp)  (cytoplasm)
   Genes: MSW1

19. valyl-tRNA synthetase
   ATP + L-valine + tRNA(Val) => AMP + diphosphate + Val-tRNA(Val)  (cytoplasm)
   Genes: VAS1

20. D-aminoacyl-tRNA deacylase (DTD) (EC 3.1.1.96) (D-tyrosyl-tRNA(Tyr) deacylase) (Gly-tRNA(Ala) deacylase) (EC 3.1.1.-)
   H2O + Glycyl-tRNA(Ala) <=> H+ + L-glycine + tRNA(Ala)  (cytoplasm)
   Genes: DTD1
   Note: added after new annotation (PR #142) | model.S(601,3584) curated (PR #222)

21. glycyl-tRNA synthetase
   ATP + L-glycine + tRNA(Gly) => AMP + diphosphate + Gly-tRNA(Gly)  (cytoplasm)
   Genes: GRS1 or GRS2

22. alanyl-tRNA synthetase
   ATP + L-alanine + tRNA(Ala) => Ala-tRNA(Ala) + AMP + diphosphate  (cytoplasm)
   Genes: ALA1

23. D-aminoacyl-tRNA deacylase (DTD) (EC 3.1.1.96) (D-tyrosyl-tRNA(Tyr) deacylase) (Gly-tRNA(Ala) deacylase) (EC 3.1.1.-)
   H2O + D-tyrosyl-tRNA(Tyr) <=> H+ + tRNA(Tyr) + D-tyrosine  (cytoplasm)
   Genes: DTD1
   Note: added after new annotation (PR #142)

24. tyrosyl-tRNA synthetase
   ATP + L-tyrosine + tRNA(Tyr) => AMP + diphosphate + Tyr-tRNA(Tyr)  (cytoplasm)
   Genes: TYS1

Subsystem: tRNA metabolism